Fatty acid biosynthesis in Ligilactobacillus salivarius
Subsystem of Ligilactobacillus_salivarius_MAG_01_testmultiplegenomes (TheMEMOLab/SalmonMicrobialGenomeAtlas_SMGA), a genome-scale metabolic model of Ligilactobacillus salivarius. It holds 37 reactions and 14 genes.
The model file names no subsystems; reactions are grouped by the subsystem or pathway that their identifiers have in BiGG, VMH, KEGG or MetaCyc, so a group may be only a fragment of its pathway.

1. Acetyl CoA carbon dioxide ligase ADP forming, EC 6.4.1.2
   ATP + Acetyl-CoA + Bicarbonate → H+ + ADP + Phosphate + Malonyl CoA  (cytosol)
   Genes: Ligilactobacillus_salivarius_MAG_01__testmultiplegenomes.RAST.CDS.742 or Ligilactobacillus_salivarius_MAG_01__testmultiplegenomes.RAST.CDS.741

2. Malonyl CoA acyl carrier protein S malonyltransferase, EC 2.3.1.39, 2.3.1.85, 2.3.1.86
   H+ + Malonyl CoA + ACP ⇌ CoA + Malonyl-[acyl-carrier protein]  (cytosol)
   Genes: (Ligilactobacillus_salivarius_MAG_01__testmultiplegenomes.RAST.CDS.734 or Ligilactobacillus_salivarius_MAG_01__testmultiplegenomes.RAST.CDS.1492) or Ligilactobacillus_salivarius_MAG_01__testmultiplegenomes.RAST.CDS.735

3. Octanoyl acyl carrier protein malonyl acyl carrier protein C acyltransferase decarboxylating, EC 2.3.1.179, 2.3.1.180, 2.3.1.41
   Octanoyl-ACP (n-C8:0ACP) + Malonyl-[acyl-carrier protein] → CO2 + 3 Oxodecanoyl acyl carrier protein + ACP  (cytosol)
   Genes: Ligilactobacillus_salivarius_MAG_01__testmultiplegenomes.RAST.CDS.737

4. 3R 3 Hydroxydecanoyl acyl carrier protein NADP plus oxidoreductase, EC 1.1.1.100, 2.3.1.85, 2.3.1.86
   NADP+ + 3R 3 Hydroxydecanoyl acyl carrier protein ⇌ H+ + NADPH + 3 Oxodecanoyl acyl carrier protein  (cytosol)
   Genes: Ligilactobacillus_salivarius_MAG_01__testmultiplegenomes.RAST.CDS.736

5. acetyl CoA acyl carrier protein S acetyltransferase, EC 2.3.1.179, 2.3.1.180, 2.3.1.38
   Acetyl-CoA + ACP ⇌ CoA + Acetyl-ACP  (cytosol)
   Genes: Ligilactobacillus_salivarius_MAG_01__testmultiplegenomes.RAST.CDS.734 or Ligilactobacillus_salivarius_MAG_01__testmultiplegenomes.RAST.CDS.1492

6. Acyl acyl carrier protein malonyl acyl carrier protein C acyltransferase decarboxylating, EC 2.3.1.179, 2.3.1.180, 2.3.1.41
   Malonyl-[acyl-carrier protein] + Acetyl-ACP → CO2 + Acetoacetyl-ACP + ACP  (cytosol)
   Genes: Ligilactobacillus_salivarius_MAG_01__testmultiplegenomes.RAST.CDS.737

7. Acyl carrier protein acetyltransferase
   H+ + CoA + Palmitoyl-ACP (n-C16:0ACP) ⇌ ACP + Palmitoyl-CoA (n-C16:0CoA)  (cytosol)
   Genes: Ligilactobacillus_salivarius_MAG_01__testmultiplegenomes.RAST.CDS.735

8. 3R 3 Hydroxybutanoyl acyl carrier protein NADP plus oxidoreductase, EC 1.1.1.100, 2.3.1.85, 2.3.1.86
   NADP+ + 3R 3 Hydroxybutanoyl acyl carrier protein ⇌ NADPH + Acetoacetyl-ACP  (cytosol)
   Genes: Ligilactobacillus_salivarius_MAG_01__testmultiplegenomes.RAST.CDS.736

9. Tetradecanoyl acyl carrier protein malonyl acyl carrier protein C acyltransferase decarboxylating, EC 2.3.1.179, 2.3.1.180, 2.3.1.41
   Myristoyl-ACP (n-C14:0ACP) + Malonyl-[acyl-carrier protein] → CO2 + 3 Oxohexadecanoyl acp + ACP  (cytosol)
   Genes: Ligilactobacillus_salivarius_MAG_01__testmultiplegenomes.RAST.CDS.737

10. 3R 3 Hydroxypalmitoyl acyl carrier protein NADP plus oxidoreductase, EC 1.1.1.100, 2.3.1.85, 2.3.1.86
   NADP+ + 3R 3 Hydroxypalmitoyl acyl carrier protein ⇌ NADPH + 3 Oxohexadecanoyl acp  (cytosol)
   Genes: Ligilactobacillus_salivarius_MAG_01__testmultiplegenomes.RAST.CDS.736

11. dodecanoyl acyl carrier protein malonyl acyl carrier protein C acyltransferase decarboxylating, EC 2.3.1.179, 2.3.1.180, 2.3.1.41
   Dodecanoyl-ACP (n-C12:0ACP) + Malonyl-[acyl-carrier protein] → CO2 + 3 Oxotetradecanoyl acyl carrier protein + ACP  (cytosol)
   Genes: Ligilactobacillus_salivarius_MAG_01__testmultiplegenomes.RAST.CDS.737

12. 3R 3 Hydroxytetradecanoyl acyl carrier protein NADP plus oxidoreductase, EC 1.1.1.100, 2.3.1.85, 2.3.1.86
   NADP+ + (R)-3-Hydroxytetradecanoyl-[acyl-carrier protein] ⇌ NADPH + 3 Oxotetradecanoyl acyl carrier protein  (cytosol)
   Genes: Ligilactobacillus_salivarius_MAG_01__testmultiplegenomes.RAST.CDS.736

13. butyryl acyl carrier protein malonyl acyl carrier protein C acyltransferase decarboxylating, EC 2.3.1.179, 2.3.1.180, 2.3.1.41
   Butyryl-ACP (n-C4:0ACP) + Malonyl-[acyl-carrier protein] → CO2 + 3 Oxohexanoyl acyl carrier protein + ACP  (cytosol)
   Genes: Ligilactobacillus_salivarius_MAG_01__testmultiplegenomes.RAST.CDS.737

14. 3R 3 Hydroxyhexanoyl acyl carrier protein NADP plus oxidoreductase, EC 1.1.1.100, 2.3.1.85, 2.3.1.86
   NADP+ + 3 Hydroxyhexanoyl acp ⇌ NADPH + 3 Oxohexanoyl acyl carrier protein  (cytosol)
   Genes: Ligilactobacillus_salivarius_MAG_01__testmultiplegenomes.RAST.CDS.736

15. Decanoyl acyl carrier protein malonyl acyl carrier protein C acyltransferase decarboxylating, EC 2.3.1.179, 2.3.1.180, 2.3.1.41
   Decanoyl-ACP (n-C10:0ACP) + Malonyl-[acyl-carrier protein] → CO2 + 3 Oxododecanoyl acyl carrier protein + ACP  (cytosol)
   Genes: Ligilactobacillus_salivarius_MAG_01__testmultiplegenomes.RAST.CDS.737

16. 3R 3 Hydroxydodecanoyl acyl carrier protein NADP plus oxidoreductase, EC 1.1.1.100, 2.3.1.85, 2.3.1.86
   NADP+ + 3 Hydroxydodecanoyl acyl carrier protein ⇌ NADPH + 3 Oxododecanoyl acyl carrier protein  (cytosol)
   Genes: Ligilactobacillus_salivarius_MAG_01__testmultiplegenomes.RAST.CDS.736

17. hexanoyl acyl carrier protein malonyl acyl carrier protein C acyltransferase decarboxylating, EC 2.3.1.179, 2.3.1.180, 2.3.1.41
   H+ + Hexanoyl-ACP (n-C6:0ACP) + Malonyl-[acyl-carrier protein] → CO2 + 3 Oxooctanoyl acyl carrier protein + ACP  (cytosol)
   Genes: Ligilactobacillus_salivarius_MAG_01__testmultiplegenomes.RAST.CDS.737

18. 3R 3 Hydroxyoctanoyl acyl carrier protein NADP plus oxidoreductase, EC 1.1.1.100, 2.3.1.85, 2.3.1.86
   NADP+ + 3 Hydroxyoctanoyl acyl carrier protein ⇌ H+ + NADPH + 3 Oxooctanoyl acyl carrier protein  (cytosol)
   Genes: Ligilactobacillus_salivarius_MAG_01__testmultiplegenomes.RAST.CDS.736

19. FabH, EC 2.3.1.180
   Acetyl-CoA + Malonyl-[acyl-carrier protein] → CO2 + CoA + Acetoacetyl-ACP  (cytosol)
   Genes: Ligilactobacillus_salivarius_MAG_01__testmultiplegenomes.RAST.CDS.733 or Ligilactobacillus_salivarius_MAG_01__testmultiplegenomes.RAST.CDS.1101

20. 3R 3 Hydroxybutanoyl acyl carrier protein hydro lyase, EC 4.2.1.58
   3R 3 Hydroxybutanoyl acyl carrier protein ⇌ H2O + But-2-enoyl-[acyl-carrier protein]  (cytosol)
   Genes: Ligilactobacillus_salivarius_MAG_01__testmultiplegenomes.RAST.CDS.731 or Ligilactobacillus_salivarius_MAG_01__testmultiplegenomes.RAST.CDS.739

21. Butyryl acyl carrier protein malonyl CoA C acyltransferasedecarboxylating oxoacyl and enoyl reducing, EC 1.3.1.9, 2.3.1.86
   2 H+ + NADH + But-2-enoyl-[acyl-carrier protein] → NAD+ + Butyryl-ACP (n-C4:0ACP)  (cytosol)
   Genes: Ligilactobacillus_salivarius_MAG_01__testmultiplegenomes.RAST.CDS.743 or Ligilactobacillus_salivarius_MAG_01__testmultiplegenomes.RAST.CDS.1091

22. 3R 3 Hydroxybutanoyl acyl carrier protein hydro lyase, EC 2.3.1.85, 2.3.1.86, 4.2.1.58
   3 Hydroxyhexanoyl acp ⇌ H2O + Trans Hex 2 enoyl acp  (cytosol)
   Genes: Ligilactobacillus_salivarius_MAG_01__testmultiplegenomes.RAST.CDS.731 or Ligilactobacillus_salivarius_MAG_01__testmultiplegenomes.RAST.CDS.739

23. Hexanoyl acyl carrier protein malonyl CoA C acyltransferasedecarboxylating oxoacyl and enoyl reducing, EC 1.3.1.9, 2.3.1.86
   H+ + NADH + Trans Hex 2 enoyl acp → NAD+ + Hexanoyl-ACP (n-C6:0ACP)  (cytosol)
   Genes: Ligilactobacillus_salivarius_MAG_01__testmultiplegenomes.RAST.CDS.743 or Ligilactobacillus_salivarius_MAG_01__testmultiplegenomes.RAST.CDS.1091

24. 3R 3 Hydroxybutanoyl acyl carrier protein hydro lyase, EC 2.3.1.85, 2.3.1.86, 4.2.1.58
   3 Hydroxydodecanoyl acyl carrier protein ⇌ H2O + Trans Dodec 2 enoyl acyl carrier protein  (cytosol)
   Genes: Ligilactobacillus_salivarius_MAG_01__testmultiplegenomes.RAST.CDS.739 or Ligilactobacillus_salivarius_MAG_01__testmultiplegenomes.RAST.CDS.731

25. Dodecanoyl acyl carrier protein malonyl CoA C acyltransferasedecarboxylating oxoacyl and enoyl reducing, EC 1.3.1.9, 2.3.1.86
   2 H+ + NADH + Trans Dodec 2 enoyl acyl carrier protein → NAD+ + Dodecanoyl-ACP (n-C12:0ACP)  (cytosol)
   Genes: Ligilactobacillus_salivarius_MAG_01__testmultiplegenomes.RAST.CDS.743 or Ligilactobacillus_salivarius_MAG_01__testmultiplegenomes.RAST.CDS.1091

26. Dodecanoyl acyl carrier protein hydrolase, EC 3.1.2.14, 3.1.2.21
   H2O + Dodecanoyl-ACP (n-C12:0ACP) → H+ + ACP + Dodecanoate (n-C12:0)  (cytosol)
   Genes: Ligilactobacillus_salivarius_MAG_01__testmultiplegenomes.RAST.CDS.1138

27. 3R 3 Hydroxypalmitoyl acyl carrier protein hydro lyase, EC 2.3.1.85, 2.3.1.86, 4.2.1.61
   3R 3 Hydroxypalmitoyl acyl carrier protein ⇌ H2O + Trans-Hexadec-2-enoyl-[acyl-carrier protein]  (cytosol)
   Genes: Ligilactobacillus_salivarius_MAG_01__testmultiplegenomes.RAST.CDS.731 or Ligilactobacillus_salivarius_MAG_01__testmultiplegenomes.RAST.CDS.739

28. Hexadecanoyl acyl carrier protein malonyl CoA C acyltransferasedecarboxylating oxoacyl and enoyl reducing, EC 1.3.1.9, 2.3.1.86
   H+ + NADH + Trans-Hexadec-2-enoyl-[acyl-carrier protein] → NAD+ + Palmitoyl-ACP (n-C16:0ACP)  (cytosol)
   Genes: Ligilactobacillus_salivarius_MAG_01__testmultiplegenomes.RAST.CDS.743 or Ligilactobacillus_salivarius_MAG_01__testmultiplegenomes.RAST.CDS.1091

29. Oleoyl acyl carrier protein hydrolase, EC 2.3.1.85, 3.1.2.14
   H2O + Palmitoyl-ACP (n-C16:0ACP) → ACP + Hexadecanoate (n-C16:0)  (cytosol)
   Genes: Ligilactobacillus_salivarius_MAG_01__testmultiplegenomes.RAST.CDS.1138

30. 3R 3 Hydroxybutanoyl acyl carrier protein hydro lyase, EC 2.3.1.85, 2.3.1.86, 4.2.1.58
   3R 3 Hydroxydecanoyl acyl carrier protein → H2O + H+ + Trans Dec 2 enoyl acyl carrier protein  (cytosol)
   Genes: unknown gene

31. Decanoyl acyl carrier protein malonyl CoA C acyltransferasedecarboxylating oxoacyl and enoyl reducing, EC 1.3.1.9, 2.3.1.86
   2 H+ + NADH + Trans Dec 2 enoyl acyl carrier protein → NAD+ + Decanoyl-ACP (n-C10:0ACP)  (cytosol)
   Genes: Ligilactobacillus_salivarius_MAG_01__testmultiplegenomes.RAST.CDS.743 or Ligilactobacillus_salivarius_MAG_01__testmultiplegenomes.RAST.CDS.1091

32. R08158, EC 3.1.2.-, 3.1.2.14
   H2O + Decanoyl-ACP (n-C10:0ACP) → H+ + ACP + Decanoate (n-C10:0)  (cytosol)
   Genes: Ligilactobacillus_salivarius_MAG_01__testmultiplegenomes.RAST.CDS.1138

33. 3R 3 Hydroxybutanoyl acyl carrier protein hydro lyase, EC 2.3.1.85, 2.3.1.86, 4.2.1.58
   3 Hydroxyoctanoyl acyl carrier protein ⇌ H2O + Trans Oct 2 enoyl acp  (cytosol)
   Genes: Ligilactobacillus_salivarius_MAG_01__testmultiplegenomes.RAST.CDS.731 or Ligilactobacillus_salivarius_MAG_01__testmultiplegenomes.RAST.CDS.739

34. Octanoyl acyl carrier protein malonyl CoA C acyltransferasedecarboxylating oxoacyl and enoyl reducing, EC 1.3.1.9, 2.3.1.86
   H+ + NADH + Trans Oct 2 enoyl acp → NAD+ + Octanoyl-ACP (n-C8:0ACP)  (cytosol)
   Genes: Ligilactobacillus_salivarius_MAG_01__testmultiplegenomes.RAST.CDS.743 or Ligilactobacillus_salivarius_MAG_01__testmultiplegenomes.RAST.CDS.1091

35. R08157, EC 3.1.2.-, 3.1.2.14
   H2O + Octanoyl-ACP (n-C8:0ACP) → H+ + ACP + Octanoate (n-C8:0)  (cytosol)
   Genes: Ligilactobacillus_salivarius_MAG_01__testmultiplegenomes.RAST.CDS.1138

36. 3R 3 Hydroxypalmitoyl acyl carrier protein hydro lyase, EC 2.3.1.85, 2.3.1.86, 4.2.1.59
   (R)-3-Hydroxytetradecanoyl-[acyl-carrier protein] → H2O + Trans-Tetradec-2-enoyl-[acyl-carrier protein]  (cytosol)
   Genes: unknown gene

37. Tetradecanoyl acyl carrier protein malonyl CoA C acyltransferasedecarboxylating oxoacyl and enoyl reducing, EC 1.3.1.9, 2.3.1.86
   2 H+ + NADH + Trans-Tetradec-2-enoyl-[acyl-carrier protein] → NAD+ + Myristoyl-ACP (n-C14:0ACP)  (cytosol)
   Genes: Ligilactobacillus_salivarius_MAG_01__testmultiplegenomes.RAST.CDS.743 or Ligilactobacillus_salivarius_MAG_01__testmultiplegenomes.RAST.CDS.1091